One subsystem of bsubtilis (hollowjellyfish0405/GEM-Analysis-gapseq-AlphaGEM-Zebrafish), a genome-scale metabolic model of an organism or community that the file does not name: 17 reactions.

- Acyl-CoA + 2-Acyl-sn-glycerol 3-phosphate → H+ + CoA + 1,2-diacyl-sn-glycerol 3-phosphate in the cytosol. Acyl-CoA:2-acyl-sn-glycerol-3-phosphate O-acyltransferase (EC 2.3.1.51), no gene assigned. KEGG R02242; MetaNetX MNXR107401.
- H+ + Dodecanoyl-ACP + 1-dodecanoyl-sn-glycerol 3-phosphate → ACP + 1,2-didodecanoyl-sn-glycerol 3-phosphate in the cytosol. 1-tetradecanoyl-sn-glycerol 3-phosphate O-acyltransferase (n-C12:0) (EC 2.3.1.51), no gene assigned.
- H+ + Myristoyl-ACP + 1-tetradecanoyl-sn-glycerol 3-phosphate ⇌ ACP + 1,2-ditetradecanoyl-sn-glycerol 3-phosphate in the cytosol. 1-tetradecanoyl-sn-glycerol 3-phosphate O-acyltransferase (n-C14:0) (EC 2.3.1.51), no gene assigned. MetaNetX MNXR120588.
- Tetradecenoyl-ACP + 1-tetradec-7-enoyl-sn-glycerol 3-phosphate → ACP + 1,2-ditetradec-7-enoyl-sn-glycerol 3-phosphate in the cytosol. 1-tetradec-7-enoyl-sn-glycerol 3-phosphate O-acyltransferase (n-C14:1) (EC 2.3.1.51), no gene assigned.
- Palmitoyl-ACP + 1-hexadecanoyl-sn-glycerol 3-phosphate → ACP + 1,2-dihexadecanoyl-sn-glycerol 3-phosphate in the cytosol. 1-hexadecanoyl-sn-glycerol 3-phosphate O-acyltransferase (n-C16:0) (EC 2.3.1.51), no gene assigned.
- Hexadecenoyl-ACP + 1-hexadec-9-enoyl-sn-glycerol 3-phosphate → ACP + 1,2-dihexadec-9-enoyl-sn-glycerol 3-phosphate in the cytosol. 1-hexadec-7-enoyl-sn-glycerol 3-phosphate O-acyltransferase (n-C16:1) (EC 2.3.1.51), no gene assigned.
- H+ + Octadecanoyl-ACP + 1-octadecanoyl-sn-glycerol 3-phosphate → ACP + 1,2-dioctadecanoyl-sn-glycerol 3-phosphate in the cytosol. 1-octadecanoyl-sn-glycerol 3-phosphate O-acyltransferase (n-C18:0) (EC 2.3.1.51), no gene assigned.
- Octadecenoyl-ACP + 1-octadec-11-enoyl-sn-glycerol 3-phosphate → ACP + 1,2-dioctadec-11-enoyl-sn-glycerol 3-phosphate in the cytosol. 1-octadec-7-enoyl-sn-glycerol 3-phosphate O-acyltransferase (n-C18:1) (EC 2.3.1.51), no gene assigned.
- Palmitoyl-CoA + 1-hexadecanoyl-sn-glycerol 3-phosphate → CoA + 1,2-dihexadecanoyl-sn-glycerol 3-phosphate in the cytosol. palmitoyl-1-acylglycerol-3-phosphate O-acyltransferase (EC 2.3.1.51), no gene assigned.
- H+ + Myristoyl-CoA + 1-tetradecanoyl-sn-glycerol 3-phosphate → CoA + 1,2-ditetradecanoyl-sn-glycerol 3-phosphate in the cytosol. myristoyl-1-acylglycerol-3-phosphate O-acyltransferase (EC 2.3.1.51), no gene assigned. MetaNetX MNXR120587.
- H+ + strcoa + 1-octadecanoyl-sn-glycerol 3-phosphate → CoA + 1,2-dioctadecanoyl-sn-glycerol 3-phosphate in the cytosol. stearoyl-1-acylglycerol-3-phosphate O-acyltransferase (EC 2.3.1.51), no gene assigned.
- fa11coa + 1-isoheptadecanoyl-sn-glycerol 3-phosphate → H+ + CoA + 1,2-diisoheptadecanoyl-sn-glycerol 3-phosphate in the cytosol. isoheptadecanoyl-1-acylglycerol-3-phosphate O-acyltransferase (EC 2.3.1.51), no gene assigned.
- fa12coa + 1-anteisoheptadecanoyl-sn-glycerol 3-phosphate → H+ + CoA + 1,2-dianteisoheptadecanoyl-sn-glycerol 3-phosphate in the cytosol. anteisoheptadecanoyl-1-acylglycerol-3-phosphate O-acyltransferase (EC 2.3.1.51), no gene assigned.
- fa1coa + 1-isotetradecanoyl-sn-glycerol 3-phosphate → H+ + CoA + 1,2-diisotetradecanoyl-sn-glycerol 3-phosphate in the cytosol. isotetradecanoyl-1-acylglycerol-3-phosphate O-acyltransferase (EC 2.3.1.51), no gene assigned.
- fa3coa + 1-isopentadecanoyl-sn-glycerol 3-phosphate → H+ + CoA + 1,2-diisopentadecanoyl-sn-glycerol 3-phosphate in the cytosol. isopentadecanoyl-1-acylglycerol-3-phosphate O-acyltransferase (EC 2.3.1.51), no gene assigned.
- fa4coa + 1-anteisopentadecanoyl-sn-glycerol 3-phosphate → H+ + CoA + 1,2-dianteisopentadecanoyl-sn-glycerol 3-phosphate in the cytosol. anteisopentadecanoyl-1-acylglycerol-3-phosphate O-acyltransferase (EC 2.3.1.51), no gene assigned.
- fa6coa + 1-isohexadecanoyl-sn-glycerol 3-phosphate → H+ + CoA + 1,2-diisohexadecanoyl-sn-glycerol 3-phosphate in the cytosol. isohexadecanoyl-1-acylglycerol-3-phosphate O-acyltransferase (EC 2.3.1.51), no gene assigned.

Subsystem: oleate biosynthesis III (cyanobacteria)